Path2Models BMID000000140370: Porphyrin and chlorophyll metabolism
Organism: Starkeya novella (strain ATCC 8093 / DSM 506 / CCM 1077 / IAM 12100 / NBRC 12443 / NCIB 9113)
56 reactions and 68 genes.
The model assigns no subsystems; reactions are grouped by the KEGG pathway of their KEGG reaction, so a group may be only a fragment of its pathway. Arrows are two-way because the pipeline did not curate directions.

- H(+) + glycine + succinyl-CoA(5-) ⇌ CoA + CO(2) + 5-aminolevulinate in the intracellular. succinyl-CoA:glycine C-succinyltransferase (decarboxylating) (EC 2.3.1.37), encoded by Snov_0094. KEGG R00830.
- H(+) + 2 H2O + porphobilinogen(1-) ⇌ 2 5-aminolevulinate in the intracellular. 5-aminolevulinate hydro-lyase (adding 5-aminolevulinate and cyclizing; porphobilinogen-forming) (EC 4.2.1.24), encoded by Snov_1646 or MetaCyc_GCS4_1666_MONOMER. KEGG R00036.
- 5-aminolevulinate ⇌ (S)-4-amino-5-oxopentanoic acid zwitterion in the intracellular. (S)-4-Amino-5-oxopentanoate 4,5-aminomutase (EC 5.4.3.8), encoded by Snov_0933 or MetaCyc_GCS4_943_MONOMER. KEGG R02272.
- H(+) + NADPH + L-glutamyl-tRNA(Glu) ⇌ (S)-4-amino-5-oxopentanoic acid zwitterion + NADP(+) + tRNA(Glu) in the intracellular. L-glutamate-semialdehyde: NADP+ oxidoreductase(L-glutamyl-tRNA(Glu)-forming) (EC 1.2.1.70), no gene assigned. KEGG R04109.
- H(+) + cobalt-precorrin-6A + NADPH ⇌ NADP(+) + cobalt-dihydro-precorrin 6 in the intracellular. R05812 (EC 1.3.1.54), encoded by Snov_2566. KEGG R05812.
- H(+) + H(+) + precorrin-6A + NADPH ⇌ NADP(+) + precorrin-6B in the intracellular. precorrin-6Y:NADP+ oxidoreductase (EC 1.3.1.54), encoded by Snov_2566. KEGG R05150.
- H2O + NADP(+) + 131-hydroxy-magnesium-protoporphyrin IX 13-monomethyl ester ⇌ H(+) + dioxygen + NADPH + magnesium-protoporphyrin IX 13-monomethyl ester in the intracellular. magnesium-protoporphyrin-IX 13-monomethyl ester,NADPH:oxygen oxidoreductase (hydroxylating) (EC 1.14.13.81), no gene assigned. KEGG R06265.
- S-adenosyl-L-homocysteine + magnesium-protoporphyrin IX 13-monomethyl ester ⇌ S-adenosyl-L-methionine + Mg-protoporphyrin in the intracellular. S-adenosyl-L-methionine:magnesium-protoporphyrin-IX O-methyltransferase (EC 2.1.1.11), no gene assigned. KEGG R04237.
- 2 CO(2) + 2 5'-deoxyadenosine + protoporphyrinogen(2-) + 2 L-methionine zwitterion ⇌ 2 S-adenosyl-L-methionine + coproporphyrinogen III(4-) in the intracellular. coproporphyrinogen-III:S-adenosyl-L-methionine oxidoreductase(decarboxylating) (EC 1.3.99.22), encoded by Snov_0092 or Snov_1151 or Snov_3840 or Snov_2481 or MetaCyc_GCS4_92_MONOMER or MetaCyc_GCS4_1162_MONOMER or MetaCyc_GCS4_3888_MONOMER. KEGG R06895.
- H(+) + 2 S-adenosyl-L-homocysteine + dihydrosirohydrochlorin ⇌ 2 S-adenosyl-L-methionine + uroporphyrinogen III(8-) in the intracellular. S-adenosyl-L-methionine:uroporphyrin-III C-methyltransferase (EC 2.1.1.107), encoded by Snov_4460. KEGG R03194.
- H(+) + S-adenosyl-L-homocysteine + cobalt-factor III ⇌ S-adenosyl-L-methionine + cobalt-sirohydrochlorin in the intracellular. S-adenosyl-L-methionine:cobalt-factor-II C20-methyltransferase (EC 2.1.1.151), encoded by Snov_2568. KEGG R05808.
- S-adenosyl-L-homocysteine + cobalt-precorrin 4 ⇌ S-adenosyl-L-methionine + cobalt-precorrin 3 in the intracellular. R05809 (EC 2.1.1.131), encoded by Snov_2567. KEGG R05809.
- H(+) + S-adenosyl-L-homocysteine + cobalt-precorrin 5 ⇌ S-adenosyl-L-methionine + cobalt-precorrin 4 in the intracellular. cobalt-precorrin-4 methyltransferase (EC 2.1.1.133), encoded by Snov_2563. KEGG R05810.
- H(+) + precorrin-3A(7-) + S-adenosyl-L-homocysteine ⇌ S-adenosyl-L-methionine + dihydrosirohydrochlorin in the intracellular. S-adenosyl-L-methionine:precorrin-4 C20-methyltransferase (EC 2.1.1.130), encoded by Snov_2568. KEGG R03948.
- 2 H(+) + precorrin-4(8-) + S-adenosyl-L-homocysteine ⇌ precorrin-3B(7-) + S-adenosyl-L-methionine in the intracellular. S-adenosyl-L-methionine:precorrin-3B C17-methyltransferase (EC 2.1.1.131), encoded by Snov_2567. KEGG R05180.
- H(+) + precorrin-5(8-) + S-adenosyl-L-homocysteine ⇌ precorrin-4(8-) + S-adenosyl-L-methionine in the intracellular. S-adenosyl-L-methionine:precorrin-4 C11 methyltransferase (EC 2.1.1.133), encoded by Snov_2563 or MetaCyc_GCS4_2595_MONOMER. KEGG R05181.
- 2 H(+) + precorrin-6A + S-adenosyl-L-homocysteine + acetate ⇌ precorrin-5(8-) + S-adenosyl-L-methionine + H2O in the intracellular. R05219 (EC 2.1.1.152), encoded by Snov_3866. KEGG R05219.
- 2 H(+) + CO(2) + precorrin-8X(7-) + 2 S-adenosyl-L-homocysteine ⇌ 2 S-adenosyl-L-methionine + precorrin-6B in the intracellular. S-Adenosyl-L-methionine:1-precorrin-6Y C5,15-methyltransferase (C-12-decarboxylating) (EC 2.1.1.132), encoded by Snov_2565 or MetaCyc_GCS4_2597_MONOMER. KEGG R05149.
- H(+) + NADH(2-) + precorrin-3A(7-) + dioxygen ⇌ precorrin-3B(7-) + H2O + NAD(+) in the intracellular. precorrin-3A,NADH:oxygen oxidoreductase (20-hydroxylating) (EC 1.14.13.83), encoded by Snov_2570. KEGG R05217.
- H(+) + NADH(2-) + sirohydrochlorin ⇌ NAD(+) + dihydrosirohydrochlorin in the intracellular. S-Adenosyl-L-methionine:uroporphyrin-III C-methyltransferase (EC 1.3.1.76, 2.1.1.107), encoded by Snov_4460. KEGG R03947.
- 4 H(+) + uroporphyrinogen III(8-) ⇌ 4 CO(2) + coproporphyrinogen III(4-) in the intracellular. Uroporphyrinogen-III carboxy-lyase (EC 4.1.1.37), encoded by Snov_3811 or MetaCyc_GCS4_3859_MONOMER. KEGG R03197.
- 2 H(+) + dioxygen + coproporphyrinogen III(4-) ⇌ 2 CO(2) + 2 H2O + protoporphyrinogen(2-) in the intracellular. Coproporphyrinogen:oxygen oxidoreductase(decarboxylating) (EC 1.3.3.3), encoded by Snov_2481 or Snov_0092 or Snov_1151 or Snov_3840 or MetaCyc_GCS4_2512_MONOMER. KEGG R03220.
- 4 H(+) + uroporphyrinogen I ⇌ 4 CO(2) + coproporphyrinogen I in the intracellular. Uroporphyrinogen I carboxy-lyase (EC 4.1.1.37), encoded by Snov_3811 or MetaCyc_GCS4_3859_MONOMER. KEGG R04972.
- 3 hydrogen peroxide + Protoporphyrin ⇌ protoporphyrinogen(2-) + 3 dioxygen in the intracellular. protoporphyrinogen-IX:oxygen oxidoreductase (EC 1.3.3.4), encoded by MetaCyc_GCS4_3858_MONOMER. KEGG R03222.
- 2 H2O + NADP(+) + 131-oxo-magnesium-protoporphyrin IX 13-monomethyl ester ⇌ H(+) + dioxygen + NADPH + 131-hydroxy-magnesium-protoporphyrin IX 13-monomethyl ester in the intracellular. magnesium-protoporphyrin-IX 13-monomethyl ester,NADPH:oxygen oxidoreductase (hydroxylating) (EC 1.14.13.81), no gene assigned. KEGG R06266.
- 2 H2O + NADP(+) + divinyl protochlorophyllide a ⇌ H(+) + dioxygen + NADPH + 131-oxo-magnesium-protoporphyrin IX 13-monomethyl ester in the intracellular. magnesium-protoporphyrin-IX 13-monomethyl ester,NADPH:oxygen oxidoreductase (hydroxylating) (EC 1.14.13.81), no gene assigned. KEGG R06267.
- H2O + uroporphyrinogen III(8-) ⇌ preuroporphyrinogen(8-) in the intracellular. Hydroxymethylbilane hydro-lyase(cyclizing) (EC 4.2.1.75), encoded by Snov_2805. KEGG R03165.
- H2O + 4 porphobilinogen(1-) ⇌ 4 NH4(+) + preuroporphyrinogen(8-) in the intracellular. porphobilinogen:(4-[2-carboxyethyl]-3-[carboxymethyl]pyrrol-2-yl)methyltransferase (hydrolysing) (EC 2.5.1.61, 4.2.1.24, 4.3.1.8), encoded by Snov_2806. KEGG R00084.
- H2O + ATP + Mg(2+) + Protoporphyrin ⇌ 3 H(+) + ADP + phosphate + Mg-protoporphyrin in the intracellular. Magnesium-protoporphyrin IX chelatase (EC 6.6.1.1), encoded by MetaCyc_GCS4_3896_MONOMER. KEGG R03877.
- H(+) + NADPH + monovinyl protochlorophyllide a ⇌ NADP(+) + chlorophyllide a in the intracellular. Chlorophyllide-a:NADP+ 7,8-oxidoreductase (EC 1.3.1.33), no gene assigned. KEGG R03845.
- reduced ferredoxin + 2 ATP + chlorophyllide a ⇌ oxidized ferredoxin + 2 ADP + 2 phosphate + monovinyl protochlorophyllide a in the intracellular. ATP-dependent ferredoxin:protochlorophyllide-a 7,8-oxidoreductase (EC 1.3.7.7), no gene assigned. KEGG R06282.
- H(+) + NADPH + divinyl protochlorophyllide a ⇌ NADP(+) + monovinyl protochlorophyllide a in the intracellular. chlorophyllide-a:NADP+ oxidoreductase (EC 1.3.1.33, 1.3.1.75), no gene assigned. KEGG R06896.
- ATP + L-glutamate + tRNA(Glu) ⇌ diphosphate(3-) + AMP + L-glutamyl-tRNA(Glu) in the intracellular. L-glutamate:tRNA(Glu) ligase (AMP-forming) (EC 6.1.1.17, 6.1.1.24), encoded by Snov_0914 or Snov_1824 or MetaCyc_GCS4_924_MONOMER or MetaCyc_GCS4_1847_MONOMER. KEGG R05578.
- H2O + heme b + Farnesyl diphosphate ⇌ diphosphate(3-) + ferroheme o in the intracellular. protoheme IX farnesyltransferase (EC 2.5.1.-), encoded by Snov_0586 or MetaCyc_GCS4_594_MONOMER. KEGG R07411.
- ferroheme o ⇌ heme a in the intracellular. R07412, encoded by Snov_1674. KEGG R07412.
- H(+) + GTP + adenosylcobinamide phosphate(1-) ⇌ diphosphate(3-) + adenosylcobinamide-GDP in the intracellular. R05222 (EC 2.7.7.62), encoded by Snov_2576 or MetaCyc_GCS4_2608_MONOMER. KEGG R05222.
- H(+) + GMP(3-) + adenosylcobalamin ⇌ adenosylcobinamide-GDP + alpha-ribazole in the intracellular. R05223 (EC 2.7.8.26), encoded by Snov_0876 or MetaCyc_GCS4_885_MONOMER. KEGG R05223.
- alpha-ribazole + phosphate ⇌ alpha-ribazole 5'-phosphate(2-) + H2O in the intracellular. R04594 (EC 3.1.3.73), no gene assigned. KEGG R04594.
- H(+) + alpha-ribazole 5'-phosphate(2-) + nicotinate ⇌ 5,6-dimethylbenzimidazole + nicotinate beta-D-ribonucleotide in the intracellular. Nicotinate-nucleotide:dimethylbenzimidazole phospho-D-ribosyltransferase (EC 2.4.2.21), encoded by Snov_0878 or MetaCyc_GCS4_887_MONOMER. KEGG R04148.
- 2 H(+) + heme b ⇌ Fe(2+) + Protoporphyrin in the intracellular. protoheme ferro-lyase (protoporphyrin-forming) (EC 4.99.1.1), encoded by Snov_3871 or MetaCyc_GCS4_3920_MONOMER. KEGG R00310.
- H(+) + 2 H(+) + siroheme ⇌ Fe(2+) + sirohydrochlorin in the intracellular. S-Adenosyl-L-methionine:uroporphyrin-III C-methyltransferase (EC 4.99.1.4), encoded by Snov_4460. KEGG R02864.
- H(+) + precorrin-8X(7-) ⇌ hydrogenobyrinate in the intracellular. Precorrin 8X 11,12-methylmutase (EC 5.4.1.2), encoded by Snov_2569 or MetaCyc_GCS4_2601_MONOMER. KEGG R05177.
- 2 H2O + 2 ATP + 2 L-glutamine zwitterion + hydrogenobyrinate ⇌ 2 H(+) + 2 ADP + 2 L-glutamate + 2 phosphate + hydrogenobyrinate a,c-diamide in the intracellular. R05224 (EC 6.3.5.9), encoded by Snov_2562 or MetaCyc_GCS4_1417_MONOMER or MetaCyc_GCS4_2232_MONOMER or MetaCyc_GCS4_2594_MONOMER or MetaCyc_GCS4_2911_MONOMER or MetaCyc_GCS4_3851_MONOMER. KEGG R05224.
- 2 H(+) + 2 ADP + 2 L-glutamate + 2 phosphate + cob(II)yrinic acid a,c diamide(4-) ⇌ cob(II)yrinate(6-) + 2 H2O + 2 ATP + 2 L-glutamine zwitterion in the intracellular. cobyrinate:L-glutamine amido-ligase (ADP-forming) (EC 6.3.5.11), encoded by Snov_2562. KEGG R05815.
- cob(II)yrinate(6-) ⇌ cobalt-precorrin-8X in the intracellular. R05814 (EC 5.4.1.2), encoded by Snov_2569. KEGG R05814.
- 4 H(+) + 4 ADP + adenosylcobyrate + 4 L-glutamate + 4 phosphate ⇌ adenosylcob(III)yrinate a,c-diamide + 4 H2O + 4 ATP + 4 L-glutamine zwitterion in the intracellular. R05225 (EC 6.3.5.10), encoded by Snov_2579 or MetaCyc_GCS4_2611_MONOMER. KEGG R05225.
- H(+) + ATP + Cob(I)yrinate a,c diamide ⇌ adenosylcob(III)yrinate a,c-diamide + triphosphate(4-) in the intracellular. ATP:cob(I)yrinic acid-a,c-diamide Cobeta-adenosyltransferase (EC 2.5.1.17), encoded by Snov_2577 or Snov_2768. KEGG R05220.
- H(+) + cob(I)inamide + ATP ⇌ triphosphate(4-) + adenosylcobinamide in the intracellular. ATP:cobinamide Cobeta-adenosyltransferase (EC 2.5.1.17), encoded by Snov_2577 or Snov_2768 or MetaCyc_GCS4_2801_MONOMER or MetaCyc_GCS4_3493_MONOMER or MetaCyc_GCS4_2609_MONOMER. KEGG R07268.
- H(+) + ADP + adenosylcobinamide phosphate(1-) ⇌ ATP + adenosylcobinamide in the intracellular. R05221 (EC 2.7.1.156), encoded by Snov_2576. KEGG R05221.
- H(+) + GTP + adenosylcobinamide ⇌ H(+) + GDP(2-) + adenosylcobinamide phosphate(1-) in the intracellular. R06558 (EC 2.7.1.156), encoded by Snov_2576. KEGG R06558.
- H(+) + ADP + adenosylcobinamide phosphate(1-) + phosphate ⇌ (R)-1-ammoniopropan-2-yl phosphate(1-) + ATP + adenosylcobyrate in the intracellular. adenosylcobyric acid:(R)-1-aminopropan-2-yl phosphate ligase (EC 6.3.1.10), encoded by Snov_2580 or MetaCyc_GCS4_2612_MONOMER. KEGG R06529.
- H(+) + adenosylcobinamide + ADP + phosphate ⇌ (2R)-2-hydroxypropylammonium + ATP + adenosylcobyrate in the intracellular. adenosylcobyric acid:(R)-1-aminopropan-2-ol ligase (ADP-forming) (EC 6.3.1.10), encoded by Snov_2580. KEGG R07302.
- H2O + adenosylcobinamide ⇌ (2R)-2-hydroxypropylammonium + adenosylcobyrate in the intracellular. adenosylcobinamide amidohydrolase (EC 3.5.1.90), encoded by Snov_2580. KEGG R05226.
- H(+) + ATP + cob(I)alamin ⇌ triphosphate(4-) + adenosylcobalamin in the intracellular. ATP:cob(I)alamin Co-beta-adenosyltransferase (EC 2.5.1.17), encoded by MetaCyc_GCS4_2801_MONOMER or MetaCyc_GCS4_3493_MONOMER or MetaCyc_GCS4_2609_MONOMER. KEGG R01492.
- H2O + ATP + Co(2+) + hydrogenobyrinate a,c-diamide ⇌ 3 H(+) + ADP + phosphate + cob(II)yrinic acid a,c diamide(4-) in the intracellular. hydrogenobyrinic-acid-a,c-diamide:cobalt cobalt-ligase (ADP-forming) (EC 6.6.1.2), encoded by Snov_2571 or Snov_2801 or Snov_2802 or MetaCyc_GCS4_2603_MONOMER or MetaCyc_GCS4_2834_MONOMER or MetaCyc_GCS4_2835_MONOMER. KEGG R05227.
- H(+) + acetaldehyde + Cobalt-precorrin 5B ⇌ 2 H(+) + H2O + cobalt-precorrin 5 in the intracellular. cobalt-precorrin 5A acylhydrolase (EC 3.7.1.12), encoded by Snov_2564. KEGG R07772.

Genes: Snov_0094, Snov_0092, Snov_1151, Snov_3840, Snov_2481, MetaCyc_GCS4_92_MONOMER, MetaCyc_GCS4_1162_MONOMER, MetaCyc_GCS4_3888_MONOMER, MetaCyc_GCS4_2512_MONOMER, Snov_0586, MetaCyc_GCS4_594_MONOMER, Snov_3871, MetaCyc_GCS4_3920_MONOMER, Snov_3811, MetaCyc_GCS4_3859_MONOMER, Snov_2805, Snov_4460, Snov_2806, Snov_1646, MetaCyc_GCS4_1666_MONOMER, Snov_0933, MetaCyc_GCS4_943_MONOMER, Snov_0914, Snov_1824, MetaCyc_GCS4_924_MONOMER, MetaCyc_GCS4_1847_MONOMER, Snov_2568, Snov_2567, Snov_2563, Snov_2566, Snov_2570, MetaCyc_GCS4_2595_MONOMER, Snov_3866, Snov_2569, MetaCyc_GCS4_2601_MONOMER, Snov_2562, MetaCyc_GCS4_1417_MONOMER, MetaCyc_GCS4_2232_MONOMER, MetaCyc_GCS4_2594_MONOMER, MetaCyc_GCS4_2911_MONOMER, MetaCyc_GCS4_3851_MONOMER, Snov_2571, Snov_2801, Snov_2802, MetaCyc_GCS4_2603_MONOMER, MetaCyc_GCS4_2834_MONOMER, MetaCyc_GCS4_2835_MONOMER, Snov_2577, Snov_2768, Snov_2579, MetaCyc_GCS4_2611_MONOMER, MetaCyc_GCS4_2801_MONOMER, MetaCyc_GCS4_3493_MONOMER, MetaCyc_GCS4_2609_MONOMER, Snov_2576, MetaCyc_GCS4_2608_MONOMER, Snov_0876, MetaCyc_GCS4_885_MONOMER, Snov_0878, MetaCyc_GCS4_887_MONOMER, Snov_1674, Snov_2580, MetaCyc_GCS4_2612_MONOMER, Snov_2565, MetaCyc_GCS4_2597_MONOMER, Snov_2564, MetaCyc_GCS4_3858_MONOMER, MetaCyc_GCS4_3896_MONOMER